SRR9220141.asm1 (Gibbons-Lab/2021_microbiome_course_data): genome-scale metabolic model of an organism or community that the file does not name
File SRR9220141.asm1.xml.gz in the GitHub repository Gibbons-Lab/2021_microbiome_course_data.
Description: This model was built with CarveMe version 1.5.1

The model has 2362 reactions, 1413 metabolites and 743 genes. Metabolites by compartment: cytosol 923, extracellular space 269, periplasm 221.
The model file names no subsystems; reactions are grouped by the subsystem or pathway that their identifiers have in BiGG, VMH, KEGG or MetaCyc, so a group may be only a fragment of its pathway.

Subsystems (reactions, genes):
- Exchange and demand reactions: 267, 0
- Transport: 210, 199
- Transport, Inner Membrane: 198, 128
- Alternate Carbon Metabolism: 112, 97
- Cofactor and Prosthetic Group Biosynthesis: 103, 77
- Nucleotide Salvage Pathway: 96, 49
- Glycerophospholipid metabolism: 95, 17
- Transport, Outer Membrane Porin: 79, 2
- Transport, extracellular: 54, 54
- Inorganic Ion Transport and Metabolism: 53, 61
- Amino Acid Metabolism: 51, 21
- Nucleotide Metabolism: 50, 21
- Reactions with no subsystem: 44, 32
- Cell Envelope Biosynthesis: 40, 26
- Arginine and proline metabolism: 33, 21
- Purine and Pyrimidine Biosynthesis: 29, 33
- Murein Recycling: 28, 13
- Glycolysis / Gluconeogenesis: 26, 41
- Methionine Metabolism: 25, 19
- Tyrosine, Tryptophan, and Phenylalanine Metabolism: 24, 28
- Transport, Outer Membrane: 23, 0
- PHAs Metabolism: 23, 1
- Pyruvate metabolism: 22, 28
- Cofactor and Prosthetic Group Metabolism: 21, 23
- Valine, leucine, and isoleucine metabolism: 20, 9
- Carbohydrates and related molecules: 18, 13
- Oxidative Phosphorylation: 18, 23
- Cysteine Metabolism: 17, 15
- Amino acids and related molecules: 17, 9
- Butanoate metabolism: 15, 12
- Purine metabolism: 15, 10
- Threonine and Lysine Metabolism: 15, 19
- Membrane Lipid Metabolism: 14, 11
- Pentose phosphate pathway: 14, 18
- Carbohydrate Metabolism: 13, 13
- Murein Biosynthesis: 13, 6
- Fatty Acid Metabolism: 13, 4
- Lipid Metabolism: 12, 7
- Folate Metabolism: 12, 11
- ATP-driven transport: 12, 17
- Glycine and Serine Metabolism: 11, 14
- Histidine metabolism: 11, 3
- Nucleotides and nucleic acids: 10, 7
- Xenobiotic tolerance: 10, 3
- Valine, leucine and isoleucine degradation: 9, 8
- Citric Acid Cycle: 9, 9
- Alanine and Aspartate Metabolism: 9, 15
- Nitrogen metabolism: 9, 7
- Lysine metabolism: 8, 3
- Iron uptake and metabolism: 8, 4
- Pyrimidine metabolism: 8, 6
- Glutamate metabolism: 8, 14
- Metabolite Repair: 8, 1
- Alternate Carbon, Levulinate Metabolism: 7, 1
- Starch and sucrose metabolism: 7, 9
- Methylglyoxal Metabolism: 7, 12
- Secondary transporters: 7, 6
- Glycine, serine and threonine metabolism: 7, 9
- Fructose and mannose metabolism: 7, 11
- Sterol Biosynthesis: 7, 4
- Transport, ABC system: 6, 9
- Vitamins and Cofactor Biosynthesis: 6, 2
- Nucleotides: 6, 4
- Aromatic Compound degradation: 6, 2
- Alternate Carbon and Nitrogen source, Amines and Polyamines Metabolism: 6, 2
- Pyrimidine catabolism: 6, 2
- Galactose metabolism: 6, 5
- Folate biosynthesis: 6, 1
- Central Metabolism: 5, 3
- Aromatic Compounds Degradation, B Ketoadipate pathway: 5, 1
- Transport of unknown mechanism: 5, 1
- Energy Production and Conversion: 5, 6
- PEP-dependent transporter: 5, 16
- Cell Wall/Membrane/Envelope Metabolism: 5, 5
- Glyoxylate and dicarboxylate metabolism: 5, 9
- Fatty acid activation: 5, 2
- Selenoamino acid metabolism: 4, 3
- Redox Metabolism: 4, 5
- Phenylalanine, tyrosine and tryptophan biosynthesis: 4, 4
- Propanoate metabolism: 4, 2
- Transport, solvent extrusion: 4, 2
- Membrane bioenergetics: 4, 6
- Fatty acid synthesis: 4, 8
- Mannan Metabolism: 4, 1
- Xylan Metabolism: 4, 1
- Glyoxylate Metabolism: 4, 4
- Anaplerotic Reactions: 4, 3
- Vitamin B6 metabolism: 4, 1
- Riboflavin metabolism: 3, 4
- Purine metabolism (De novo): 3, 4
- Glycerolipid metabolism: 3, 6
- Other Amino Acid Metabolism: 3, 3
- Nicotinate and nicotinamide metabolism: 3, 3
- Cell Envelope Biosynthesis, Cellulose Metabolism: 3, 1
- Lysine biosynthesis: 3, 4
- One carbon pool by folate: 3, 2
- Polyprenyl Metabolism: 3, 2
- Lipids: 3, 7
- Terpenoid backbone biosynthesis: 3, 2
- Inositol phosphate metabolism: 3, 2
- NAD Metabolism: 3, 3
- Thiamine metabolism: 3, 2
- Ubiquinone and other terpenoid-quinone biosynthesis: 2, 1
- Benzoate degradation: 2, 3
- Stickland Reaction: 2, 3
- Tryptophan metabolism: 2, 5
- ROS Detoxification: 2, 2
- Alternate Carbon, Ascorbate and Aldarate Metabolism: 2, 1
- Phosphate and sulfur: 2, 0
- Cholesterol metabolism: 2, 4
- Putative Transporters: 2, 1
- Glucan Metabolism: 2, 1
- Glutathione metabolism: 2, 1
- Biomass and maintenance functions: 2, 3
- TCA cycle: 2, 7
- Gluconeogenesis: 2, 2
- Aromatic Compounds Degradation, Phenylacetyl CoA Catabolom: 2, 1
- Aminosugar metabolism: 2, 4
- 1 2 Propanediol Catabolism: 1, 0
- Urea cycle and metabolism of amino groups: 1, 0
- PHB byosynthesis: 1, 1
- Aminosugars metabolism: 1, 1
- Amino acid metabolism: Valine, Leucine and Isoleucine biosynthesis: 1, 2
- Alternate Carbon, Butanediol Metabolism: 1, 2
- Pyruvate Met: 1, 1
- Vitamins & Cofactor Biosynthesis: 1, 0
- Coenzymes and prosthetic groups: 1, 1
- IMP Biosynthesis: 1, 2
- Lysine degradation: 1, 0
- Cofactor and Prosthetic Group Biosynthesis, Pantothenate and CoA Biosynthesis: 1, 1
- Sulfur metabolism: 1, 1
- Pentose and glucuronate interconversions: 1, 2
- ARG transport: 1, 1
- Alternate Carbon and Nitrogen source, Ectoine Metabolism: 1, 1
- Alternate Carbon and Nitrogen source, D Amino acids Metabolism: 1, 0
- Pyrimidine Biosynthesis: 1, 1
- Methionine Salvage: 1, 0
- Fatty Acid Degradation: 1, 2
- Vitamin B12 and protoheme metabolism: 1, 0
- Teichoic acid biosynthesis: 1, 1
- Sulfite metabolism: 1, 0
- ICIT transport: 1, 1
- Fatty acid elongation: 1, 8
- L-alpha-aminoadipic acid (L-AAA) biosynthesis: 1, 0
- Laminarine Metabolism: 1, 1
- Membrane Metabolism: 1, 1
- Cofactor and Prosthetic Group Biosynthesis, Terpenoid backbone biosynthesis: 1, 1
- Alanine, aspartate and glutamate metabolism: 1, 0
- Other: 1, 0
- ORN transport: 1, 1
- Phenylalanine metabolism: 1, 0
- Aromatic Compounds Degradation, Homogentisate pathway: 1, 0
- Pantothenate and CoA biosynthesis: 1, 0
- CoA Biosynthesis: 1, 1
- Translation: 1, 2
- Raffinose Metabolism: 1, 1
- Oxidoreduction of electron transfer metabolites: 1, 2
- Amino sugar and nucleotide sugar metabolism: 1, 1
- Channel-type facilitator: 1, 4

Biomass reaction Biomass reaction: 0.000223 10-Formyltetrahydrofolate + 0.513689 L-Alanine + 0.000223 S-Adenosyl-L-methionine + 0.295792 L-Arginine + 0.241055 L-Asparagine + 0.241055 L-Aspartate + 54.1248 ATP + 0.005205 Calcium + 0.005205 Chloride + 0.000576 Coenzyme A + 0.0001 Co2+ + 0.133508 CTP + 0.000709 Copper + 0.09158 L-Cysteine + 0.026166 DATP + 0.027017 DCTP + 0.027017 DGTP + 0.026166 DTTP + 0.000223 Flavin adenine dinucleotide oxidized + 0.006715 Fe2+ + 0.007808 Iron (Fe3+) + 0.26316 L-Glutamine + 0.26316 L-Glutamate + 0.612638 Glycine + 0.215096 GTP + 48.6015 H2O + 0.094738 L-Histidine + 0.290529 L-Isoleucine + 0.195193 Potassium + 0.450531 L-Leucine + 0.343161 L-Lysine + 0.153686 L-Methionine + 0.008675 Magnesium + 0.000223 5,10-Methylenetetrahydrofolate + 0.000691 Manganese + 0.0001 Menaquinol 8 + 0.001831 Nicotinamide adenine dinucleotide + 0.000447 Nicotinamide adenine dinucleotide phosphate + 0.185265 L-Phenylalanine + 0.221055 L-Proline + 0.000223 Pyridoxal 5'-phosphate + 0.000223 Riboflavin C17H20N4O6 + 0.215792 L-Serine + 0.004338 Sulfate + 0.000223 5,6,7,8-Tetrahydrofolate + 0.000223 Thiamine diphosphate + 0.253687 L-Threonine + 0.056843 L-Tryptophan + 0.137896 L-Tyrosine + 0.1 Undecaprenyl-diphospho-N-acetylmuramoyl-(N-acetylglucosamine)-L-ala-D-glu-meso-2,6-diaminopimeloyl-D-ala-D-ala + 0.144104 UTP + 0.423162 L-Valine + 0.000341 Zinc => 53.95 ADP + 53.95 H+ + 53.9457 Phosphate + 0.773903 Diphosphate